One subsystem of 39491.0 (lanl/friendlyNets), a genome-scale metabolic model of Agathobacter rectalis: 12 reactions and 7 genes.
The model file names no subsystems; reactions are grouped by the subsystem or pathway that their identifiers have in BiGG, VMH, KEGG or MetaCyc, so a group may be only a fragment of its pathway.

- PAN + ATP => ADP + H+ + 4-phosphopantothenate in the cytosol. ATP:pantothenate 4'-phosphotransferase (EC 2.7.1.33), encoded by UTB42762.1.
- CTP + L-Cysteine + 4-phosphopantothenate => (R)-4'-Phosphopantothenoyl-L-cysteine + PPi + CMP + 2 H+ in the cytosol. (R)-4'-Phosphopantothenate:L-cysteine ligase (EC 6.3.2.5), encoded by UTB42146.1.
- H+ + (R)-4'-Phosphopantothenoyl-L-cysteine => CO2 + Phosphopantetheine in the cytosol. N-[(R)-4'-Phosphopantothenoyl]-L-cysteine carboxy-lyase (EC 4.1.1.36), encoded by UTB42146.1.
- Phosphopantetheine + ATP => PPi + Dephospho-CoA in the cytosol. ATP:pantetheine-4'-phosphate adenylyltransferase (EC 2.7.7.3), encoded by UTB41631.1.
- Dephospho-CoA + ATP => ADP + CoA + H+ in the cytosol. ATP:dephospho-CoA 3'-phosphotransferase (EC 2.7.1.24), encoded by UTB44008.1.
- ATP + L-Cysteine + 4-phosphopantothenate => PPi + AMP + 2 H+ + (R)-4'-Phosphopantothenoyl-L-cysteine in the cytosol. (R)-4'-Phosphopantothenate:L-cysteine ligase (EC 6.3.2.5, 6.3.2.51), encoded by UTB42146.1.
- N-Pantothenoylcysteine + ATP => ADP + H+ + (R)-4'-Phosphopantothenoyl-L-cysteine in the cytosol. ATP:pantothenate 4'-phosphotransferase (EC 2.7.1.33), encoded by UTB42762.1.
- Pantetheine + ATP => ADP + H+ + Phosphopantetheine in the cytosol. ATP:pantothenate 4'-phosphotransferase (EC 2.7.1.33, 2.7.1.34), encoded by UTB42762.1.
- ALCTT + NADPH + H+ <=> NADP + 2,3-Dihydroxy-isovalerate in the cytosol. 2,3-Dihydroxy-3-methylbutanoate:NADP+ oxidoreductase (isomerizing) (EC 1.1.1.86), encoded by UTB43858.1.
- 2,3-Dihydroxy-isovalerate => 3-Methyl-2-oxobutanoate + H2O in the cytosol. 2,3-Dihydroxy-3-methylbutanoate hydro-lyase (EC 4.2.1.9), encoded by UTB43960.1.
- H2O + 3-Methyl-2-oxobutanoate + 5-10-Methylenetetrahydrofolate <=> 2-Dehydropantoate + Tetrahydrofolate in the cytosol. 5,10-Methylenetetrahydrofolate:3-methyl-2-oxobutanoate hydroxymethyltransferase (EC 2.1.2.11), encoded by UTB43431.1.
- CoA + apo-ACP => Adenosine 3-5-bisphosphate + ACP in the cytosol. CoA:apo-[acyl-carrier-protein] pantetheinephosphotransferase (EC 2.7.8.-, 2.7.8.7), no gene assigned.

Subsystem: Pantothenate and CoA biosynthesis